One subsystem of Lactobacillus fermentum MTCC 8711 (Tjmoutinho/Lactobacillus), a genome-scale metabolic model of Limosilactobacillus fermentum MTCC 8711: 7 reactions and 4 genes.
The model file names no subsystems; reactions are grouped by the subsystem or pathway that their identifiers have in BiGG, VMH, KEGG or MetaCyc, so a group may be only a fragment of its pathway.

1. N6-Acetyl-LL-2,6-diaminoheptanedioate amidohydrolase, EC 3.5.1.47
   H2O + N-acetyl-LL-2,6-diaminopimelate <-> Acetate + LL-2,6-Diaminopimelate  (cytosol)
   Genes: 1366052_._3_._peg_._1556

2. LL-2,6-Diaminoheptanedioate 2-epimerase, EC 5.1.1.7
   LL-2,6-Diaminopimelate <-> meso-2,6-Diaminopimelate  (cytosol)
   Genes: 1366052_._3_._peg_._1550

3. meso-2,6-diaminoheptanedioate carboxy-lyase (L-lysine-forming), EC 4.1.1.20
   H+ + meso-2,6-Diaminopimelate <-> CO2 + L-Lysine  (cytosol)
   Genes: 1366052_._3_._peg_._1554

4. UDP-N-acetylmuramoyl-L-alanyl-D-glutamate:(L)-meso-2,6-diaminoheptanedioate gamma-ligase (ADP-forming), EC 6.3.2.13
   ATP + meso-2,6-Diaminopimelate + UDP-N-acetylmuramoyl-L-alanyl-D-glutamate -> ADP + Phosphate + H+ + UDP-N-acetylmuramoyl-L-alanyl-D-gamma-glutamyl-meso-2-6-diaminopimelate  (cytosol)

5. UDP-N-acetylmuramoyl-L-alanyl-D-glutamyl-meso-2,6-diaminoheptanedioate:D-alanyl-D-alanine ligase(ADP-forming), EC 6.3.2.10, 6.3.2.15
   ATP + Ala-Ala + UDP-N-acetylmuramoyl-L-alanyl-D-gamma-glutamyl-meso-2-6-diaminopimelate -> ADP + Phosphate + H+ + UDP-N-acetylmuramoyl-L-alanyl-D-glutamyl-6-carboxy-L-lysyl-D-alanyl- D-alanine  (cytosol)

6. rxn03012, EC 3.5.99.-
   L-2-Amino-6-oxopimelate -> H2O + H+ + tetrahydrodipicolinate  (cytosol)

7. Acetyl-CoA:L-2,3,4,5-tetrahydrodipicolinate N2-acetyltransferase, EC 2.3.1.89
   H2O + Acetyl-CoA + tetrahydrodipicolinate <-> CoA + L-2-Acetamido-6-oxopimelate  (cytosol)
   Genes: 1366052_._3_._peg_._1555

Genes: 1366052_._3_._peg_._1555, 1366052_._3_._peg_._1550, 1366052_._3_._peg_._1556, 1366052_._3_._peg_._1554

Subsystem: Lysine biosynthesis